Nitrogen metabolism in an organism or community that the file does not name
Subsystem of Mergem of iABA974 (mergem v1.1.0) (AzizBenA/iABA974_SoF1_GEM), a genome-scale metabolic model of an organism or community that the file does not name. It holds 19 reactions and 21 genes.
The model file names no subsystems; reactions are grouped by the subsystem or pathway that their identifiers have in BiGG, VMH, KEGG or MetaCyc, so a group may be only a fragment of its pathway.

1. Allantoinase (ALLTN), EC 3.5.2.5
   Allantoin + H2O → Allantoate + H+  (cytosol)
   Genes: AAFOLC_08655 or AAFOLC_18145

2. ANDO1, EC 1.14.12.1
   Anthranilate + NADH + O2 + 2 H+ → Catechol + CO2 + NAD+ + Ammonia  (cytosol)

3. N-carbamoylputrescine amidohydrolase (CBPAH)
   N-Carbamoylputrescine + 2 H2O + H+ → Bicarbonate + Ammonium + Putrescine  (cytosol)
   Genes: AAFOLC_09080

4. Cyanate aminohydrolase (CYNTAH_1), EC 4.2.1.104
   Cyanate + 2 H+ + Bicarbonate → 2 CO2 + Ammonia  (cytosol)
   Genes: AAFOLC_00300

5. Urea carboxylase (UREASE), EC 6.3.4.6
   ATP + Bicarbonate + Urea ⇌ ADP + Allophanate + H+ + Phosphate  (cytosol)
   Genes: AAFOLC_07485

6. Allophanate hydrolase (ALPHNH), EC 3.5.1.54
   Allophanate + H2O + 3 H+ → 2 CO2 + 2 Ammonium  (cytosol)
   Genes: AAFOLC_07485

7. Glycine cleavage system, cytosol (GLYCL_2), EC 1.4.4.2, 1.8.1.4, 2.1.2.10
   CO2 + 5,10-Methylenetetrahydrofolate + NADH + Ammonium → Glycine + NAD+ + 5,6,7,8-Tetrahydrofolate  (cytosol)
   Genes: AAFOLC_07675

8. Carboxylic acid dissociation (H2CO3D), EC 4.2.1.1
   CO2 + H2O ⇌ Carbonic acid  (cytosol)
   Genes: AAFOLC_17180

9. Nitric oxide dioxygenase (NODOx), EC 1.14.12.17
   NADH + 2 Nitric oxide + 2 O2 → H+ + NAD+ + 2 Nitrate  (cytosol)
   Genes: AAFOLC_11065

10. Nitrate reductase (NADH) (NITR), EC 1.7.1.1, 1.7.1.2
   H+ + NADH + Nitrate → H2O + NAD+ + Nitrite  (cytosol)
   Genes: AAFOLC_19580

11. Ferredoxin-Nitrite Reductase (NOR_syn_1), EC 1.7.7.1
   6 Reduced ferredoxin + 7 H+ + Nitrite → 6 Oxidized ferredoxin + 2 H2O + Ammonia  (cytosol)
   Genes: AAFOLC_19575

12. Nitrite Reductase (NADPH) (NTRIR2y), EC 1.7.1.4
   5 H+ + 3 NADPH + Nitrite → 2 H2O + 3 NADP+ + Ammonium  (cytosol)
   Genes: AAFOLC_11235

13. Nitrite reductase (NADH) (NTRIRx), EC 1.7.1.4
   4 H+ + 3 NADH + Nitrite → H2O + 3 NAD+ + Ammonium hydroxide  (cytosol)
   Genes: AAFOLC_11235

14. Nitrite reductase (NADPH) (NTRIRy), EC 1.7.1.4
   4 H+ + 3 NADPH + Nitrite → H2O + 3 NADP+ + Ammonium hydroxide  (cytosol)
   Genes: AAFOLC_11235

15. Nitric oxide dioxygenase (NODOy), EC 1.14.12.17
   NADPH + 2 Nitric oxide + 2 O2 → H+ + NADP+ + 2 Nitrate  (cytosol)
   Genes: AAFOLC_11065

16. Ureidoglycolate hydrolase (UGLYCH), EC 3.5.1.116, 3.5.3.19
   H2O + 2 H+ + (-)-Ureidoglycolate → CO2 + Glyoxylate + 2 Ammonium  (cytosol)

17. NADH:flavorubredoxin oxidoreductase (NHFRBO), EC 1.7.1.14
   H+ + NADH + 2 Nitric oxide ⇌ H2O + Nitrous oxide + NAD+  (cytosol)

18. Nitrous oxide reductase (nadh) (N2OR), EC 1.7.99.6
   H+ + Nitrous oxide + NADH ⇌ H2O + Nitrogen + NAD+  (cytosol)

19. nitrogenase (NIT), EC 1.18.6.1
   8 Reduced ferredoxin + Nitrogen + 16 ATP + 16 H2O → 6 H+ + 8 Oxidized ferredoxin + 16 ADP + 16 Phosphate + 2 Ammonium + Hydrogen  (cytosol)
   Genes: AAFOLC_05260 and AAFOLC_05265 and AAFOLC_05270 and AAFOLC_05275 and AAFOLC_05280 and AAFOLC_05285 and AAFOLC_05290 and AAFOLC_05295 and AAFOLC_05300 and AAFOLC_05305

Genes: AAFOLC_08655, AAFOLC_18145, AAFOLC_07485, AAFOLC_09080, AAFOLC_00300, AAFOLC_07675, AAFOLC_17180, AAFOLC_19580, AAFOLC_11065, AAFOLC_19575, AAFOLC_11235, AAFOLC_05260, AAFOLC_05265, AAFOLC_05270, AAFOLC_05275, AAFOLC_05280, AAFOLC_05285, AAFOLC_05290, AAFOLC_05295, AAFOLC_05300, AAFOLC_05305